Metabolic pathways - Mucinivorans hirudinis (part 2 of 5)
KEGG pathway rbc01100
Organism: Mucinivorans hirudinis (Prokaryotes > Bacteria > Bacteroidota > Mucinivorans)
The steps and any description are KEGG's general ones. This genome's genes are matched to them by orthology.

## Pentose phosphate pathway, non-oxidative phase, fructose-6P => ribose-5P (module M00007, complete in this genome)
(3) Sedoheptulose 7-phosphate + D-Glyceraldehyde 3-phosphate <=> D-Ribose 5-phosphate + D-Xylulose 5-phosphate (R01641, EC 2.2.1.1). Catalysed by transketolase: BN938_2351, BN938_2352.
(4) D-Xylulose 5-phosphate <=> D-Ribulose 5-phosphate. D-Ribulose 5-phosphate <=> D-Xylulose 5-phosphate (R01529, EC 5.1.3.1). Catalysed by ribulose-phosphate 3-epimerase: BN938_1555.
(5) D-Ribulose 5-phosphate <=> D-Ribose 5-phosphate. D-Ribose 5-phosphate <=> D-Ribulose 5-phosphate (R01056, EC 5.3.1.6). Catalysed by ribose 5-phosphate isomerase B: BN938_2117.

## Coenzyme A biosynthesis, pantothenate => CoA (module M00120, complete in this genome)
(1) Pantothenate <=> D-4'-Phosphopantothenate. ATP + Pantothenate <=> ADP + D-4'-Phosphopantothenate (R03018, EC 2.7.1.33). Catalysed by type III pantothenate kinase: BN938_1518.
(2) D-4'-Phosphopantothenate <=> (R)-4'-Phosphopantothenoyl-L-cysteine. CTP + D-4'-Phosphopantothenate + L-Cysteine <=> CMP + Diphosphate + (R)-4'-Phosphopantothenoyl-L-cysteine (R04231, EC 6.3.2.5). Catalysed by phosphopantothenoylcysteine decarboxylase / phosphopantothenate---cysteine ligase: BN938_2761.
(3) (R)-4'-Phosphopantothenoyl-L-cysteine <=> Pantetheine 4'-phosphate. (R)-4'-Phosphopantothenoyl-L-cysteine <=> Pantetheine 4'-phosphate + CO2 (R03269, EC 4.1.1.36). Catalysed by phosphopantothenoylcysteine decarboxylase / phosphopantothenate---cysteine ligase: BN938_2761.
(4) Pantetheine 4'-phosphate <=> Dephospho-CoA. ATP + Pantetheine 4'-phosphate <=> Diphosphate + Dephospho-CoA (R03035, EC 2.7.7.3). Catalysed by pantetheine-phosphate adenylyltransferase: BN938_0235.
(5) Dephospho-CoA <=> CoA. ATP + Dephospho-CoA <=> ADP + CoA (R00130, EC 2.7.1.24). Catalysed by dephospho-CoA kinase: BN938_2115.

## Biotin biosynthesis, pimeloyl-ACP/CoA => biotin (module M00123, complete in this genome)
(1) Pimeloyl-[acyl-carrier protein] <=> 8-Amino-7-oxononanoate. Pimeloyl-[acyl-carrier protein] + L-Alanine <=> 8-Amino-7-oxononanoate + Acyl-carrier protein + CO2 (R10124, EC 2.3.1.47). Catalysed by 8-amino-7-oxononanoate synthase: BN938_0230, BN938_1616.
(2) New starting compound: Pimeloyl-CoA <=> 8-Amino-7-oxononanoate. Pimeloyl-CoA + L-Alanine <=> 8-Amino-7-oxononanoate + CoA + CO2 (R03210, EC 2.3.1.47). Catalysed by 8-amino-7-oxononanoate synthase: BN938_0230, BN938_1616.
(3) 8-Amino-7-oxononanoate <=> 7,8-Diaminononanoate. S-Adenosyl-L-methionine + 8-Amino-7-oxononanoate <=> S-Adenosyl-4-methylthio-2-oxobutanoate + 7,8-Diaminononanoate (R03231, EC 2.6.1.62). Catalysed by adenosylmethionine---8-amino-7-oxononanoate aminotransferase: BN938_0941.
(4) 7,8-Diaminononanoate <=> Dethiobiotin. ATP + 7,8-Diaminononanoate + CO2 <=> ADP + Orthophosphate + Dethiobiotin (R03182, EC 6.3.3.3). Catalysed by dethiobiotin synthetase: BN938_0233.
(5) Dethiobiotin <=> Biotin. Dethiobiotin + Sulfur donor + 2 S-Adenosyl-L-methionine + 2 e- + 2 H+ <=> Biotin + 2 L-Methionine + 2 5'-Deoxyadenosine (R01078, EC 2.8.1.6). Catalysed by biotin synthase: BN938_0062, BN938_2396.

## Thiamine biosynthesis, archaea, AIR (+ NAD+) => TMP/TPP (module M00896, complete in this genome)
(1) Glycine + NAD+ <=> ADP-5-ethyl-4-methylthiazole-2-carboxylate. NAD+ + Glycine + Hydrogen sulfide <=> Nicotinamide + ADP-5-ethyl-4-methylthiazole-2-carboxylate + 3 H2O (R12026, EC 2.4.2.59). Catalysed by sulfide-dependent adenosine diphosphate thiazole synthase: BN938_1539.
(2) ADP-5-ethyl-4-methylthiazole-2-carboxylate <=> 2-(2-Carboxy-4-methylthiazol-5-yl)ethyl phosphate. Reaction R10711. No gene is listed for this step.
(3) New starting compound: Aminoimidazole ribotide <=> 4-Amino-2-methyl-5-(phosphooxymethyl)pyrimidine. Aminoimidazole ribotide + S-Adenosyl-L-methionine <=> 4-Amino-2-methyl-5-(phosphooxymethyl)pyrimidine + 5'-Deoxyadenosine + L-Methionine + Formate + CO (R03472, EC 4.1.99.17). Catalysed by phosphomethylpyrimidine synthase: BN938_1882.
(4) 4-Amino-2-methyl-5-(phosphooxymethyl)pyrimidine <=> 4-Amino-5-hydroxymethyl-2-methylpyrimidine diphosphate. ATP + 4-Amino-2-methyl-5-(phosphooxymethyl)pyrimidine <=> ADP + 4-Amino-5-hydroxymethyl-2-methylpyrimidine diphosphate (R04509, EC 2.7.4.7). Catalysed by hydroxymethylpyrimidine/phosphomethylpyrimidine kinase: BN938_3007.
(5) 4-Amino-5-hydroxymethyl-2-methylpyrimidine diphosphate + 2-(2-Carboxy-4-methylthiazol-5-yl)ethyl phosphate <=> Thiamin monophosphate. 4-Amino-5-hydroxymethyl-2-methylpyrimidine diphosphate + 2-(2-Carboxy-4-methylthiazol-5-yl)ethyl phosphate <=> Thiamin monophosphate + Diphosphate + CO2 (R10712, EC 2.5.1.3). Catalysed by thiamine-phosphate pyrophosphorylase: BN938_0254, BN938_1538.
(6) Thiamin monophosphate <=> Thiamin diphosphate. ATP + Thiamin monophosphate <=> ADP + Thiamin diphosphate (R00617, EC 2.7.4.16). Catalysed by thiamine-monophosphate kinase: BN938_0255, BN938_1478.

## Adenine ribonucleotide biosynthesis, IMP => ADP,ATP (module M00049, complete in this genome)
(1) IMP <=> N6-(1,2-Dicarboxyethyl)-AMP. GTP + IMP + L-Aspartate <=> GDP + Orthophosphate + N6-(1,2-Dicarboxyethyl)-AMP (R01135, EC 6.3.4.4). Catalysed by adenylosuccinate synthase: BN938_3016.
(2) N6-(1,2-Dicarboxyethyl)-AMP <=> AMP. N6-(1,2-Dicarboxyethyl)-AMP <=> Fumarate + AMP (R01083, EC 4.3.2.2). Catalysed by adenylosuccinate lyase: BN938_0179.
(3) AMP <=> ADP. ATP + AMP <=> 2 ADP (R00127, EC 2.7.4.3). Catalysed by adenylate kinase: BN938_1032.
(4) ADP <=> ATP. ATP + NDP <=> ADP + Nucleoside triphosphate (R00331, EC 2.7.4.6). Catalysed by nucleoside-diphosphate kinase: BN938_2318.

## CMP-KDO biosynthesis, ribulose-5P => CMP-KDO (module M00063, complete in this genome)
(1) D-Ribulose 5-phosphate <=> D-Arabinose 5-phosphate. D-Arabinose 5-phosphate <=> D-Ribulose 5-phosphate (R01530, EC 5.3.1.13). Catalysed by arabinose-5-phosphate isomerase: BN938_1971.
(2) D-Arabinose 5-phosphate <=> 3-Deoxy-D-manno-octulosonate 8-phosphate. 3-Deoxy-D-manno-octulosonate 8-phosphate + Orthophosphate <=> Phosphoenolpyruvate + D-Arabinose 5-phosphate + H2O (R03254, EC 2.5.1.55). Catalysed by 2-dehydro-3-deoxyphosphooctonate aldolase (KDO 8-P synthase): BN938_1028.
(3) 3-Deoxy-D-manno-octulosonate 8-phosphate <=> 3-Deoxy-D-manno-octulosonate. 3-Deoxy-D-manno-octulosonate 8-phosphate + H2O <=> 3-Deoxy-D-manno-octulosonate + Orthophosphate (R03350, EC 3.1.3.45). Catalysed by 3-deoxy-D-manno-octulosonate 8-phosphate phosphatase (KDO 8-P phosphatase): BN938_3010.
(4) 3-Deoxy-D-manno-octulosonate <=> CMP-3-deoxy-D-manno-octulosonate. CTP + 3-Deoxy-D-manno-octulosonate <=> Diphosphate + CMP-3-deoxy-D-manno-octulosonate (R03351, EC 2.7.7.38). Catalysed by 3-deoxy-manno-octulosonate cytidylyltransferase (CMP-KDO synthetase): BN938_1366.

## Histidine degradation, histidine => N-formiminoglutamate => glutamate (module M00045, complete in this genome)
(1) L-Histidine <=> Urocanate. L-Histidine <=> Urocanate + Ammonia (R01168, EC 4.3.1.3). Catalysed by histidine ammonia-lyase: BN938_0814.
(2) Urocanate <=> 4-Imidazolone-5-propanoate. 4-Imidazolone-5-propanoate <=> Urocanate + H2O (R02914, EC 4.2.1.49). Catalysed by urocanate hydratase: BN938_0812.
(3) 4-Imidazolone-5-propanoate <=> N-Formimino-L-glutamate. 4-Imidazolone-5-propanoate + H2O <=> N-Formimino-L-glutamate (R02288, EC 3.5.2.7). Catalysed by imidazolonepropionase: BN938_0149.
(4) N-Formimino-L-glutamate <=> N-Formyl-L-glutamate. Reaction R02286. No gene is listed for this step.
(5) N-Formyl-L-glutamate <=> L-Glutamate. Reaction R00525. No gene is listed for this step.
  Alternative to steps 4-5: N-Formimino-L-glutamate <=> L-Glutamate. 5-Formiminotetrahydrofolate + L-Glutamate <=> Tetrahydrofolate + N-Formimino-L-glutamate (R02287, EC 2.1.2.5). Catalysed by glutamate formiminotransferase / formiminotetrahydrofolate cyclodeaminase: BN938_0810.

## Isoleucine biosynthesis, pyruvate => 2-oxobutanoate (module M00535, complete in this genome)
(1) Pyruvate <=> (R)-2-Methylmalate. Acetyl-CoA + Pyruvate + H2O <=> (R)-2-Methylmalate + CoA (R07399, EC 2.3.3.21). Catalysed by (R)-citramalate synthase: BN938_1996.
(2) (R)-2-Methylmalate <=> 2-Methylmaleate. (R)-2-Methylmalate <=> 2-Methylmaleate + H2O (R03896, EC 4.2.1.35). Catalysed by 3-isopropylmalate/(R)-2-methylmalate dehydratase large subunit: BN938_1910; 3-isopropylmalate/(R)-2-methylmalate dehydratase small subunit: BN938_1909.
(3) 2-Methylmaleate <=> D-erythro-3-Methylmalate. 2-Methylmaleate + H2O <=> D-erythro-3-Methylmalate (R03898, EC 4.2.1.35). Catalysed by 3-isopropylmalate/(R)-2-methylmalate dehydratase large subunit: BN938_1910; 3-isopropylmalate/(R)-2-methylmalate dehydratase small subunit: BN938_1909.
(4) D-erythro-3-Methylmalate <=> 2-Oxobutanoate. 2-Oxobutanoate + CO2 + NADH + H+ <=> D-erythro-3-Methylmalate + NAD+ (R00994, EC 1.1.1.85). Catalysed by 3-isopropylmalate dehydrogenase: BN938_1999.

## Glycine cleavage system (module M00621, complete in this genome)
(1) Glycine + Lipoylprotein <=> [Protein]-S8-aminomethyldihydrolipoyllysine + CO2 (R03425, EC 1.4.4.2). Catalysed by glycine cleavage system P protein (glycine dehydrogenase): BN938_2747.
(2) [Protein]-S8-aminomethyldihydrolipoyllysine + Tetrahydrofolate <=> Dihydrolipoylprotein + 5,10-Methylenetetrahydrofolate + Ammonia (R04125, EC 2.1.2.10). Catalysed by glycine cleavage system T protein (aminomethyltransferase): BN938_0961.
(3) Dihydrolipoylprotein <=> Lipoylprotein. Dihydrolipoylprotein + NAD+ <=> Lipoylprotein + NADH + H+ (R03815, EC 1.8.1.4). Catalysed by dihydrolipoyl dehydrogenase: BN938_0188.
(4) From the substrate of step 2: Glycine + Tetrahydrofolate <=> Ammonia + 5,10-Methylenetetrahydrofolate. Glycine + Tetrahydrofolate + NAD+ <=> 5,10-Methylenetetrahydrofolate + Ammonia + CO2 + NADH + H+ (R01221, EC 1.4.1.27). Catalysed by glycine cleavage system P protein (glycine dehydrogenase): BN938_2747; dihydrolipoyl dehydrogenase: BN938_0188; glycine cleavage system T protein (aminomethyltransferase): BN938_0961; glycine cleavage system H protein: BN938_0921.

## Leucine biosynthesis, 2-oxoisovalerate => 2-oxoisocaproate (module M00432, complete in this genome)
(1) 3-Methyl-2-oxobutanoic acid + Acetyl-CoA <=> alpha-Isopropylmalate. alpha-Isopropylmalate + CoA <=> Acetyl-CoA + 3-Methyl-2-oxobutanoic acid + H2O (R01213, EC 2.3.3.13). Catalysed by 2-isopropylmalate synthase: BN938_1477.
(2) alpha-Isopropylmalate => (2R,3S)-3-Isopropylmalate. alpha-Isopropylmalate <=> 2-Isopropylmaleate + H2O (R03968, EC 4.2.1.33). Catalysed by 3-isopropylmalate/(R)-2-methylmalate dehydratase large subunit: BN938_1910; 3-isopropylmalate/(R)-2-methylmalate dehydratase small subunit: BN938_1909. Then: (2R,3S)-3-Isopropylmalate <=> 2-Isopropylmaleate + H2O (R04001, EC 4.2.1.33). Catalysed by 3-isopropylmalate/(R)-2-methylmalate dehydratase large subunit: BN938_1910; 3-isopropylmalate/(R)-2-methylmalate dehydratase small subunit: BN938_1909.
(3) (2R,3S)-3-Isopropylmalate <=> 4-Methyl-2-oxopentanoate. (2R,3S)-3-Isopropylmalate + NAD+ <=> (2S)-2-Isopropyl-3-oxosuccinate + NADH + H+ (R04426, EC 1.1.1.85). Catalysed by 3-isopropylmalate dehydrogenase: BN938_1999. Then: 4-Methyl-2-oxopentanoate + CO2 <=> (2S)-2-Isopropyl-3-oxosuccinate (R01652). Non-enzymatic.

## Pyruvate oxidation, pyruvate => acetyl-CoA (module M00307, complete in this genome)
(1) Pyruvate + Thiamin diphosphate => 2-(alpha-Hydroxyethyl)thiamine diphosphate. Pyruvate + Thiamin diphosphate <=> 2-(alpha-Hydroxyethyl)thiamine diphosphate + CO2 (R00014, EC 2.2.1.6). Catalysed by acetolactate synthase I/II/III large subunit: BN938_2332; acetolactate synthase I/III small subunit: BN938_2333.
(2) 2-(alpha-Hydroxyethyl)thiamine diphosphate + Enzyme N6-(lipoyl)lysine => [Dihydrolipoyllysine-residue acetyltransferase] S-acetyldihydrolipoyllysine + Thiamin diphosphate. Reaction R03270. No gene is listed for this step.
(3) [Dihydrolipoyllysine-residue acetyltransferase] S-acetyldihydrolipoyllysine => Acetyl-CoA + Enzyme N6-(dihydrolipoyl)lysine. Reaction R02569. No gene is listed for this step.
  Alternative to steps 1-3: Pyruvate <=> Acetyl-CoA. Pyruvate + CoA + NAD+ <=> Acetyl-CoA + CO2 + NADH + H+ (R00209, EC 1.2.1.104). Catalysed by dihydrolipoyl dehydrogenase: BN938_0188. Alternatively: 2 Reduced ferredoxin + Acetyl-CoA + CO2 + 2 H+ <=> 2 Oxidized ferredoxin + Pyruvate + CoA (R01196, EC 1.2.7.1, 1.2.7.11). Catalysed by 2-oxoglutarate/2-oxoacid ferredoxin oxidoreductase subunit alpha: BN938_0010, BN938_1601; 2-oxoglutarate/2-oxoacid ferredoxin oxidoreductase subunit beta: BN938_0011, BN938_1602; pyruvate-ferredoxin/flavodoxin oxidoreductase: BN938_2382. Alternatively: Pyruvate + CoA + Oxidized flavodoxin <=> Acetyl-CoA + CO2 + Reduced flavodoxin (R10866, EC 1.2.8.1). Catalysed by pyruvate-ferredoxin/flavodoxin oxidoreductase: BN938_2382.
(4) Enzyme N6-(dihydrolipoyl)lysine <=> Enzyme N6-(lipoyl)lysine. Enzyme N6-(dihydrolipoyl)lysine + NAD+ <=> Enzyme N6-(lipoyl)lysine + NADH + H+ (R07618, EC 1.8.1.4). Catalysed by dihydrolipoyl dehydrogenase: BN938_0188.

## dTDP-L-Rha biosynthesis, Glc-1P => dTDP-L-Rha (module M00793, complete in this genome)
(1) D-Glucose 1-phosphate <=> dTDP-glucose. dTTP + D-Glucose 1-phosphate <=> Diphosphate + dTDP-glucose (R02328, EC 2.7.7.24). Catalysed by glucose-1-phosphate thymidylyltransferase: BN938_2861.
(2) dTDP-glucose <=> dTDP-4-oxo-6-deoxy-D-glucose. dTDP-glucose <=> dTDP-4-oxo-6-deoxy-D-glucose + H2O (R06513, EC 4.2.1.46). Catalysed by dTDP-glucose 4,6-dehydratase: BN938_2859.
(3) dTDP-4-oxo-6-deoxy-D-glucose <=> dTDP-4-dehydro-beta-L-rhamnose (R06514, EC 5.1.3.13). Catalysed by dTDP-4-dehydrorhamnose 3,5-epimerase: BN938_2860.
(4) dTDP-4-dehydro-beta-L-rhamnose <=> dTDP-L-rhamnose. dTDP-L-rhamnose + NADP+ <=> dTDP-4-dehydro-beta-L-rhamnose + NADPH + H+ (R02777, EC 1.1.1.133). Catalysed by dTDP-4-dehydrorhamnose reductase: BN938_2858.

## Lipoic acid biosynthesis, plants and bacteria, octanoyl-ACP => dihydrolipoyl-E2/H (module M00881, complete in this genome)
(1) Octanoyl-[acp] <=> [Lipoyl-carrier protein E2]-N6-octanoyl-L-lysine. Octanoyl-[acp] + Lipoyl-carrier protein E2 <=> [Lipoyl-carrier protein E2]-N6-octanoyl-L-lysine + Acyl-carrier protein (R12427, EC 2.3.1.181). Catalysed by lipoyl(octanoyl) transferase: BN938_2387.
(2) [Lipoyl-carrier protein E2]-N6-octanoyl-L-lysine <=> Enzyme N6-(dihydrolipoyl)lysine. [Lipoyl-carrier protein E2]-N6-octanoyl-L-lysine + [Fe-S] cluster scaffold protein carrying a [4Fe-4S]2+ cluster + 2 S-Adenosyl-L-methionine + 2 Reduced [2Fe-2S] ferredoxin + 8 H+ <=> Enzyme N6-(dihydrolipoyl)lysine + [Fe-S] cluster scaffold protein + 2 Hydrogen sulfide + 4 Fe2+ + 2 L-Methionine + 2 5'-Deoxyadenosine + 2 Oxidized [2Fe-2S] ferredoxin (R12423, EC 2.8.1.8). Catalysed by lipoyl synthase: BN938_2386.
(3) From the substrate of step 1: Octanoyl-[acp] <=> [Glycine cleavage system H]-N6-octanoyl-L-lysine. Octanoyl-[acp] + Glycine cleavage system H <=> [Glycine cleavage system H]-N6-octanoyl-L-lysine + Acyl-carrier protein (R12428, EC 2.3.1.181). Catalysed by lipoyl(octanoyl) transferase: BN938_2387.
(4) [Glycine cleavage system H]-N6-octanoyl-L-lysine <=> Dihydrolipoylprotein. [Glycine cleavage system H]-N6-octanoyl-L-lysine + [Fe-S] cluster scaffold protein carrying a [4Fe-4S]2+ cluster + 2 S-Adenosyl-L-methionine + 2 Reduced [2Fe-2S] ferredoxin + 8 H+ <=> Dihydrolipoylprotein + [Fe-S] cluster scaffold protein + 2 Hydrogen sulfide + 4 Fe2+ + 2 L-Methionine + 2 5'-Deoxyadenosine + 2 Oxidized [2Fe-2S] ferredoxin (R12424, EC 2.8.1.8). Catalysed by lipoyl synthase: BN938_2386.

## UDP-L-FucNAc biosynthesis, UDP-GlcNAc => UDP-L-FucNAc (module M00923, complete in this genome)
(1) UDP-N-acetyl-alpha-D-glucosamine <=> UDP-2-acetamido-2,6-dideoxy-beta-L-arabino-hexos-4-ulose. UDP-N-acetyl-alpha-D-glucosamine <=> UDP-2-acetamido-2,6-dideoxy-beta-L-arabino-hexos-4-ulose + H2O (R09697, EC 4.2.1.115). Catalysed by UDP-N-acetylglucosamine 4,6-dehydratase: BN938_0770, BN938_1654, BN938_1960.
(2) UDP-2-acetamido-2,6-dideoxy-beta-L-arabino-hexos-4-ulose <=> UDP-2-acetamido-2,6-dideoxy-beta-L-lyxo-4-hexulose (R12553, EC 1.1.1.367). Catalysed by UDP-2-acetamido-2,6-beta-L-arabino-hexul-4-ose reductase: BN938_0769, BN938_1959.
(3) UDP-2-acetamido-2,6-dideoxy-beta-L-lyxo-4-hexulose <=> UDP-2-acetamido-2,6-dideoxy-beta-L-talose. UDP-2-acetamido-2,6-dideoxy-beta-L-lyxo-4-hexulose + NADPH + H+ <=> UDP-2-acetamido-2,6-dideoxy-beta-L-talose + NADP+ (R12552, EC 1.1.1.367). Catalysed by UDP-2-acetamido-2,6-beta-L-arabino-hexul-4-ose reductase: BN938_0769, BN938_1959.
(4) UDP-2-acetamido-2,6-dideoxy-beta-L-talose <=> UDP-N-acetyl-beta-L-fucosamine (R10676, EC 5.1.3.28). Catalysed by UDP-N-acetyl-L-fucosamine synthase: BN938_0768, BN938_1958.

## Thiamine salvage pathway, HMP/HET => TMP (module M00899, complete in this genome)
(1) 5-(2-Hydroxyethyl)-4-methylthiazole <=> 4-Methyl-5-(2-phosphooxyethyl)thiazole. ATP + 5-(2-Hydroxyethyl)-4-methylthiazole <=> ADP + 4-Methyl-5-(2-phosphooxyethyl)thiazole (R04448, EC 2.7.1.50). Catalysed by hydroxyethylthiazole kinase: BN938_0032.
(2) New starting compound: 4-Amino-5-hydroxymethyl-2-methylpyrimidine <=> 4-Amino-2-methyl-5-(phosphooxymethyl)pyrimidine. ATP + 4-Amino-5-hydroxymethyl-2-methylpyrimidine <=> ADP + 4-Amino-2-methyl-5-(phosphooxymethyl)pyrimidine (R03471, EC 2.7.1.49). Catalysed by hydroxymethylpyrimidine/phosphomethylpyrimidine kinase: BN938_3007.
(3) 4-Amino-2-methyl-5-(phosphooxymethyl)pyrimidine <=> 4-Amino-5-hydroxymethyl-2-methylpyrimidine diphosphate. Reaction R04509 (BN938_3007), as in step 4 of module M00896.
(4) 4-Amino-5-hydroxymethyl-2-methylpyrimidine diphosphate + 4-Methyl-5-(2-phosphooxyethyl)thiazole <=> Thiamin monophosphate. 4-Amino-5-hydroxymethyl-2-methylpyrimidine diphosphate + 4-Methyl-5-(2-phosphooxyethyl)thiazole <=> Diphosphate + Thiamin monophosphate (R03223, EC 2.5.1.3). Catalysed by thiamine-phosphate pyrophosphorylase: BN938_0254, BN938_1538.

## UDP-GalNAcA biosynthesis, UDP-GlcNAc => UDP-GalNAcA (module M01036, complete in this genome)
(1) UDP-N-acetyl-alpha-D-glucosamine <=> UDP-N-acetyl-2-amino-2-deoxy-D-glucuronate. UDP-N-acetyl-alpha-D-glucosamine + 2 NAD+ + H2O <=> UDP-N-acetyl-2-amino-2-deoxy-D-glucuronate + 2 NADH + 2 H+ (R00421, EC 1.1.1.136). Catalysed by UDP-N-acetyl-D-glucosamine/UDP-N-acetyl-D-galactosamine dehydrogenase: BN938_0778, BN938_1965.
(2) UDP-N-acetyl-2-amino-2-deoxy-D-glucuronate <=> UDP-N-acetyl-D-galactosaminuronic acid (R08706, EC 5.1.3.45). Catalysed by UDP-N-acetylglucosamine/UDP-N-acetyl-alpha-D-glucosaminouronate 4-epimerase: BN938_2733.
(3) From the substrate of step 1: UDP-N-acetyl-alpha-D-glucosamine <=> UDP-N-acetyl-D-galactosamine (R00418, EC 5.1.3.7). Catalysed by UDP-N-acetylglucosamine/UDP-N-acetyl-alpha-D-glucosaminouronate 4-epimerase: BN938_2733.
(4) UDP-N-acetyl-D-galactosamine <=> UDP-N-acetyl-D-galactosaminuronic acid. UDP-N-acetyl-D-galactosamine + 2 NAD+ + H2O <=> UDP-N-acetyl-D-galactosaminuronic acid + 2 NADH + 2 H+ (R06894, EC 1.1.1.-). Catalysed by UDP-N-acetyl-D-glucosamine/UDP-N-acetyl-D-galactosamine dehydrogenase: BN938_0778, BN938_1965.

## Phosphatidylethanolamine (PE) biosynthesis, PA => PS => PE (module M00093, complete in this genome)
(1) Phosphatidate <=> CDP-diacylglycerol. CTP + Phosphatidate <=> Diphosphate + CDP-diacylglycerol (R01799, EC 2.7.7.41). Catalysed by phosphatidate cytidylyltransferase: BN938_2347.
(2) CDP-diacylglycerol <=> Phosphatidylserine. CDP-diacylglycerol + L-Serine <=> CMP + Phosphatidylserine (R01800, EC 2.7.8.8). Catalysed by CDP-diacylglycerol---serine O-phosphatidyltransferase: BN938_2819.
(3) Phosphatidylserine <=> Phosphatidylethanolamine. Phosphatidylserine <=> Phosphatidylethanolamine + CO2 (R02055, EC 4.1.1.65). Catalysed by phosphatidylserine decarboxylase: BN938_2123, BN938_2349.

## Arginine biosynthesis, ornithine => arginine (module M00844, complete in this genome)
(1) Carbamoyl phosphate + L-Ornithine <=> L-Citrulline. Carbamoyl phosphate + L-Ornithine <=> Orthophosphate + L-Citrulline (R01398, EC 2.1.3.3). Catalysed by ornithine carbamoyltransferase: BN938_0228.
(2) L-Citrulline + L-Aspartate <=> N-(L-Arginino)succinate. ATP + L-Citrulline + L-Aspartate <=> AMP + Diphosphate + N-(L-Arginino)succinate (R01954, EC 6.3.4.5). Catalysed by argininosuccinate synthase: BN938_2260.
(3) N-(L-Arginino)succinate <=> L-Arginine + Fumarate. N-(L-Arginino)succinate <=> Fumarate + L-Arginine (R01086, EC 4.3.2.1). Catalysed by argininosuccinate lyase: BN938_1592.

## GDP-Man biosynthesis, Man => GDP-Man (module M01015, complete in this genome)
(1) D-Mannose <=> D-Mannose 6-phosphate. ATP + D-Mannose <=> ADP + D-Mannose 6-phosphate (R01326, EC 2.7.1.1). Catalysed by hexokinase: BN938_0267.
(2) D-Mannose 6-phosphate <=> D-Mannose 1-phosphate (R01818, EC 5.4.2.8). Catalysed by phosphomannomutase: BN938_2821.
(3) D-Mannose 1-phosphate <=> GDP-mannose. GTP + D-Mannose 1-phosphate <=> Diphosphate + GDP-mannose (R00885, EC 2.7.7.13). Catalysed by mannose-1-phosphate guanylyltransferase: BN938_3045.

## Phosphate acetyltransferase-acetate kinase pathway, acetyl-CoA => acetate (module M00579, complete in this genome)
(1) Acetyl-CoA <=> Acetyl phosphate. Acetyl-CoA + Orthophosphate <=> CoA + Acetyl phosphate (R00230, EC 2.3.1.8). Catalysed by phosphate acetyltransferase: BN938_0735.
(2) Acetyl phosphate <=> Acetate. ATP + Acetate <=> ADP + Acetyl phosphate (R00315, EC 2.7.2.1). Catalysed by acetate kinase: BN938_0736.

## CAM (Crassulacean acid metabolism), light (module M00169, complete in this genome)
(1) (S)-Malate <=> Pyruvate + CO2. (S)-Malate + NADP+ <=> Pyruvate + CO2 + NADPH + H+ (R00216, EC 1.1.1.40). Catalysed by malate dehydrogenase (oxaloacetate-decarboxylating)(NADP+): BN938_1133.
(2) Pyruvate <=> Phosphoenolpyruvate. ATP + Pyruvate + Orthophosphate <=> AMP + Phosphoenolpyruvate + Diphosphate (R00206, EC 2.7.9.1). Catalysed by pyruvate, orthophosphate dikinase: BN938_1367.

## Proline degradation, proline => glutamate (module M00970, complete in this genome)
(1) L-Proline <=> (S)-1-Pyrroline-5-carboxylate. L-Proline + Quinone <=> (S)-1-Pyrroline-5-carboxylate + Hydroquinone (R01253, EC 1.5.5.2). Catalysed by RHH-type transcriptional regulator, proline utilization regulon repressor / proline dehydrogenase / delta 1-pyrroline-5-carboxylate dehydrogenase: BN938_2961.
(2) (S)-1-Pyrroline-5-carboxylate <=> L-Glutamate 5-semialdehyde. L-Glutamate 5-semialdehyde <=> (S)-1-Pyrroline-5-carboxylate + H2O (R03314). Non-enzymatic.
(3) L-Glutamate 5-semialdehyde <=> L-Glutamate. L-Glutamate 5-semialdehyde + NADP+ + H2O <=> L-Glutamate + NADPH + H+ (R13148, EC 1.2.1.88). Catalysed by RHH-type transcriptional regulator, proline utilization regulon repressor / proline dehydrogenase / delta 1-pyrroline-5-carboxylate dehydrogenase: BN938_2961.

## GDP-L-Fuc biosynthesis, GDP-Man => GDP-L-Fuc (module M01016, complete in this genome)
(1) GDP-mannose <=> GDP-4-dehydro-6-deoxy-D-mannose. GDP-mannose <=> GDP-4-dehydro-6-deoxy-D-mannose + H2O (R00888, EC 4.2.1.47). Catalysed by GDPmannose 4,6-dehydratase: BN938_2812.
(2) GDP-4-dehydro-6-deoxy-D-mannose <=> GDP-L-fucose. GDP-L-fucose + NADP+ <=> GDP-4-dehydro-6-deoxy-D-mannose + NADPH + H+ (R05692, EC 1.1.1.271). Catalysed by GDP-L-fucose synthase: BN938_2813.

## De novo purine biosynthesis, PRPP + glutamine => IMP (module M00048, partly present)
(1) 5-Phospho-alpha-D-ribose 1-diphosphate + L-Glutamine <=> 5-Phosphoribosylamine. 5-Phosphoribosylamine + Diphosphate + L-Glutamate <=> L-Glutamine + 5-Phospho-alpha-D-ribose 1-diphosphate + H2O (R01072, EC 2.4.2.14). Catalysed by amidophosphoribosyltransferase: BN938_3000.
(2) 5-Phosphoribosylamine <=> 5'-Phosphoribosylglycinamide. ATP + 5-Phosphoribosylamine + Glycine <=> ADP + Orthophosphate + 5'-Phosphoribosylglycinamide (R04144, EC 6.3.4.13). Catalysed by phosphoribosylamine---glycine ligase: BN938_1587.
(3) 5'-Phosphoribosylglycinamide <=> 5'-Phosphoribosyl-N-formylglycinamide. 10-Formyltetrahydrofolate + 5'-Phosphoribosylglycinamide <=> Tetrahydrofolate + 5'-Phosphoribosyl-N-formylglycinamide (R04325, EC 2.1.2.2). Catalysed by phosphoribosylglycinamide formyltransferase 1: BN938_2040.
(4) 5'-Phosphoribosyl-N-formylglycinamide <=> 2-(Formamido)-N1-(5'-phosphoribosyl)acetamidine. ATP + 5'-Phosphoribosyl-N-formylglycinamide + L-Glutamine + H2O <=> ADP + Orthophosphate + 2-(Formamido)-N1-(5'-phosphoribosyl)acetamidine + L-Glutamate (R04463, EC 6.3.5.3). Catalysed by phosphoribosylformylglycinamidine synthase: BN938_1637.
(5) 2-(Formamido)-N1-(5'-phosphoribosyl)acetamidine <=> Aminoimidazole ribotide. ATP + 2-(Formamido)-N1-(5'-phosphoribosyl)acetamidine <=> ADP + Orthophosphate + Aminoimidazole ribotide (R04208, EC 6.3.3.1). Catalysed by phosphoribosylformylglycinamidine cyclo-ligase: BN938_1409.
(6) Aminoimidazole ribotide <=> 5-Carboxyamino-1-(5-phospho-D-ribosyl)imidazole. Reaction R07404. No gene is listed for this step.
(7) 5-Carboxyamino-1-(5-phospho-D-ribosyl)imidazole <=> 1-(5-Phospho-D-ribosyl)-5-amino-4-imidazolecarboxylate (R07405, EC 5.4.99.18). Catalysed by 5-(carboxyamino)imidazole ribonucleotide mutase: BN938_2273.
(8) 1-(5-Phospho-D-ribosyl)-5-amino-4-imidazolecarboxylate <=> 1-(5'-Phosphoribosyl)-5-amino-4-(N-succinocarboxamide)-imidazole. ATP + 1-(5-Phospho-D-ribosyl)-5-amino-4-imidazolecarboxylate + L-Aspartate <=> ADP + Orthophosphate + 1-(5'-Phosphoribosyl)-5-amino-4-(N-succinocarboxamide)-imidazole (R04591, EC 6.3.2.6). Catalysed by phosphoribosylaminoimidazole-succinocarboxamide synthase: BN938_1047.
(9) 1-(5'-Phosphoribosyl)-5-amino-4-(N-succinocarboxamide)-imidazole <=> 1-(5'-Phosphoribosyl)-5-amino-4-imidazolecarboxamide. 1-(5'-Phosphoribosyl)-5-amino-4-(N-succinocarboxamide)-imidazole <=> Fumarate + 1-(5'-Phosphoribosyl)-5-amino-4-imidazolecarboxamide (R04559, EC 4.3.2.2). Catalysed by adenylosuccinate lyase: BN938_0179.
(10) 1-(5'-Phosphoribosyl)-5-amino-4-imidazolecarboxamide <=> 1-(5'-Phosphoribosyl)-5-formamido-4-imidazolecarboxamide. 10-Formyltetrahydrofolate + 1-(5'-Phosphoribosyl)-5-amino-4-imidazolecarboxamide <=> Tetrahydrofolate + 1-(5'-Phosphoribosyl)-5-formamido-4-imidazolecarboxamide (R04560, EC 2.1.2.3). Catalysed by phosphoribosylaminoimidazolecarboxamide formyltransferase / IMP cyclohydrolase: BN938_2018.
(11) 1-(5'-Phosphoribosyl)-5-formamido-4-imidazolecarboxamide <=> IMP. IMP + H2O <=> 1-(5'-Phosphoribosyl)-5-formamido-4-imidazolecarboxamide (R01127, EC 3.5.4.10). Catalysed by phosphoribosylaminoimidazolecarboxamide formyltransferase / IMP cyclohydrolase: BN938_2018.

## KDO2-lipid A biosynthesis, Raetz pathway, LpxL-LpxM type (module M00060, partly present)
(1) UDP-N-acetyl-alpha-D-glucosamine <=> UDP-3-O-(3-hydroxytetradecanoyl)-N-acetylglucosamine. (3R)-3-Hydroxytetradecanoyl-[acyl-carrier protein] + UDP-N-acetyl-alpha-D-glucosamine <=> Acyl-carrier protein + UDP-3-O-(3-hydroxytetradecanoyl)-N-acetylglucosamine (R04567, EC 2.3.1.129). Catalysed by UDP-N-acetylglucosamine acyltransferase: BN938_2980.
(2) UDP-3-O-(3-hydroxytetradecanoyl)-N-acetylglucosamine <=> UDP-3-O-(3-hydroxytetradecanoyl)-D-glucosamine. UDP-3-O-(3-hydroxytetradecanoyl)-N-acetylglucosamine + H2O <=> UDP-3-O-(3-hydroxytetradecanoyl)-D-glucosamine + Acetate (R04587, EC 3.5.1.108). Catalysed by UDP-3-O-[3-hydroxymyristoyl] N-acetylglucosamine deacetylase / 3-hydroxyacyl-[acyl-carrier-protein] dehydratase: BN938_2981.
(3) UDP-3-O-(3-hydroxytetradecanoyl)-D-glucosamine <=> UDP-2,3-bis(3-hydroxytetradecanoyl)glucosamine. UDP-3-O-(3-hydroxytetradecanoyl)-D-glucosamine + (3R)-3-Hydroxytetradecanoyl-[acyl-carrier protein] <=> UDP-2,3-bis(3-hydroxytetradecanoyl)glucosamine + Acyl-carrier protein (R04550, EC 2.3.1.191). Catalysed by UDP-3-O-[3-hydroxymyristoyl] glucosamine N-acyltransferase: BN938_1035.
(4) UDP-2,3-bis(3-hydroxytetradecanoyl)glucosamine <=> Lipid X. UDP-2,3-bis(3-hydroxytetradecanoyl)glucosamine + H2O <=> UMP + Lipid X (R04549, EC 3.6.1.54). Catalysed by UDP-2,3-diacylglucosamine hydrolase: BN938_1272.
(5) UDP-2,3-bis(3-hydroxytetradecanoyl)glucosamine + Lipid X <=> Lipid A disaccharide. UDP-2,3-bis(3-hydroxytetradecanoyl)glucosamine + Lipid X <=> UDP + Lipid A disaccharide (R04606, EC 2.4.1.182). Catalysed by lipid-A-disaccharide synthase: BN938_2228.
(6) Lipid A disaccharide <=> 2,3,2'3'-Tetrakis(3-hydroxytetradecanoyl)-D-glucosaminyl-1,6-beta-D-glucosamine 1,4'-bisphosphate. ATP + Lipid A disaccharide <=> ADP + 2,3,2'3'-Tetrakis(3-hydroxytetradecanoyl)-D-glucosaminyl-1,6-beta-D-glucosamine 1,4'-bisphosphate (R04657, EC 2.7.1.130). Catalysed by tetraacyldisaccharide 4'-kinase: BN938_1550.
(7) 2,3,2'3'-Tetrakis(3-hydroxytetradecanoyl)-D-glucosaminyl-1,6-beta-D-glucosamine 1,4'-bisphosphate <=> 3-Deoxy-D-manno-octulosonyl-lipid IV(A). 2,3,2'3'-Tetrakis(3-hydroxytetradecanoyl)-D-glucosaminyl-1,6-beta-D-glucosamine 1,4'-bisphosphate + CMP-3-deoxy-D-manno-octulosonate <=> 3-Deoxy-D-manno-octulosonyl-lipid IV(A) + CMP (R04658, EC 2.4.99.12). Catalysed by 3-deoxy-D-manno-octulosonic-acid transferase: BN938_1270.
(8) 3-Deoxy-D-manno-octulosonyl-lipid IV(A) <=> KDO2-lipid IVA. 3-Deoxy-D-manno-octulosonyl-lipid IV(A) + CMP-3-deoxy-D-manno-octulosonate <=> KDO2-lipid IVA + CMP (R05074, EC 2.4.99.13). Catalysed by 3-deoxy-D-manno-octulosonic-acid transferase: BN938_1270.
(9) KDO2-lipid IVA <=> Lauroyl-KDO2-lipid IV(A). Dodecanoyl-[acyl-carrier protein] + KDO2-lipid IVA <=> Lauroyl-KDO2-lipid IV(A) + Acyl-carrier protein (R05146, EC 2.3.1.241). Catalysed by Kdo2-lipid IVA lauroyltransferase/acyltransferase: BN938_1043.
(10) Lauroyl-KDO2-lipid IV(A) <=> KDO2-lipid A. Reaction R05075. No gene is listed for this step.

## Lysine biosynthesis, succinyl-DAP pathway, aspartate => lysine (module M00016, partly present)
(1) L-Aspartate <=> 4-Phospho-L-aspartate. ATP + L-Aspartate <=> ADP + 4-Phospho-L-aspartate (R00480, EC 2.7.2.4). Catalysed by aspartate kinase: BN938_1165; bifunctional aspartokinase / homoserine dehydrogenase 1: BN938_1530.
(2) 4-Phospho-L-aspartate <=> L-Aspartate 4-semialdehyde. L-Aspartate 4-semialdehyde + Orthophosphate + NADP+ <=> 4-Phospho-L-aspartate + NADPH + H+ (R02291, EC 1.2.1.11). Catalysed by aspartate-semialdehyde dehydrogenase: BN938_0999.
(3) L-Aspartate 4-semialdehyde <=> (2S,4S)-4-Hydroxy-2,3,4,5-tetrahydrodipicolinate. L-Aspartate 4-semialdehyde + Pyruvate <=> (2S,4S)-4-Hydroxy-2,3,4,5-tetrahydrodipicolinate + H2O (R10147, EC 4.3.3.7). Catalysed by 4-hydroxy-tetrahydrodipicolinate synthase: BN938_0752.
